One subsystem of Path2Models BMID000000141751, a genome-scale metabolic model of Propionibacterium acnes (strain SK137): 24 reactions and 37 genes.
The model assigns no subsystems; reactions are grouped by the KEGG pathway of their KEGG reaction, so a group may be only a fragment of its pathway. Arrows are two-way because the pipeline did not curate directions.

reaction | equation | compartment | EC | gene rule | PMID
oxalosuccinate carboxy-lyase (2-oxoglutarate-forming) | H(+) + oxalatosuccinate(3-) <=> CO(2) + 2-oxoglutarate | intracellular | 1.1.1.41, 1.1.1.42, 4.1.1.- | HMPREF0675_4792 or MetaCyc_GHRZ_1777_MONOMER | -
2-oxoglutarate:ferredoxin oxidoreductase (decarboxylating) | 2 H(+) + CO(2) + 2 reduced ferredoxin + succinyl-CoA(5-) <=> CoA + 2 oxidized ferredoxin + 2-oxoglutarate | intracellular | 1.2.7.3 | HMPREF0675_4961 or HMPREF0675_4962 or HMPREF0675_3762 or HMPREF0675_4290 or HMPREF0675_4325 or HMPREF0675_4774 | -
R00621 | 2 H(+) + 2-oxoglutarate + Thiamine diphosphate <=> CO(2) + 3-Carboxy-1-hydroxypropyl-ThPP | intracellular | 1.2.4.2 | HMPREF0675_4325 or HMPREF0675_3762 or HMPREF0675_4290 or HMPREF0675_4774 or HMPREF0675_4961 or HMPREF0675_4962 | -
R03316 | [Dihydrolipoyllysine-residue succinyltransferase] S-succinyldihydrolipoyllysine + Thiamine diphosphate <=> 3-Carboxy-1-hydroxypropyl-ThPP + Enzyme N6-(lipoyl)lysine | intracellular | 1.2.4.2 | HMPREF0675_4325 or HMPREF0675_3762 or HMPREF0675_4290 or HMPREF0675_4774 or HMPREF0675_4961 or HMPREF0675_4962 | -
R03270 | H(+) + [Dihydrolipoyllysine-residue acetyltransferase] S-acetyldihydrolipoyllysine + Thiamine diphosphate <=> 2-Hydroxyethyl-ThPP + Enzyme N6-(lipoyl)lysine | intracellular | 1.2.4.1 | HMPREF0675_4049 or HMPREF0675_5144 or HMPREF0675_5145 or HMPREF0675_4290 or HMPREF0675_4774 or HMPREF0675_5143 | -
pyruvate:thiamin diphosphate acetaldehydetransferase (decarboxylating) | H(+) + H(+) + pyruvate + Thiamine diphosphate <=> CO(2) + 2-Hydroxyethyl-ThPP | intracellular | 1.2.4.1, 2.2.1.6, 4.1.1.1 | HMPREF0675_4049 or HMPREF0675_5144 or HMPREF0675_5145 or HMPREF0675_4421 or HMPREF0675_4290 or HMPREF0675_4774 or HMPREF0675_5143 or MetaCyc_GHRZ_1039_MONOMER or MetaCyc_GHRZ_2128_MONOMER | -
pyruvate:ferredoxin 2-oxidoreductase (CoA-acetylating) | H(+) + CO(2) + reduced ferredoxin + acetyl-CoA(4-) <=> CoA + oxidized ferredoxin + pyruvate | intracellular | 1.2.7.-, 1.2.7.1 | HMPREF0675_4049 or HMPREF0675_4290 or HMPREF0675_4774 or HMPREF0675_5143 or HMPREF0675_5144 or HMPREF0675_5145 or HMPREF0675_3202 or MetaCyc_GHRZ_200_MONOMER | -
Pyruvate:carbon-dioxide ligase (ADP-forming) | pyruvate + ATP + bicarbonate <=> H(+) + oxaloacetate + ADP + phosphate | intracellular | 6.4.1.1 | HMPREF0675_5073 | -
acetyl-CoA:oxaloacetate C-acetyltransferase (thioester-hydrolysing) | H2O + acetyl-CoA(4-) + oxaloacetate <=> H(+) + CoA + citrate | intracellular | 2.3.3.1, 2.3.3.3, 4.1.3.7 | HMPREF0675_4476 or HMPREF0675_5349 or HMPREF0675_4976 or MetaCyc_GHRZ_1464_MONOMER or MetaCyc_GHRZ_2327_MONOMER | -
citrate hydro-lyase (cis-aconitate-forming) | H2O + cis-aconitate(3-) <=> citrate | intracellular | 4.2.1.3, 4.2.1.4 | HMPREF0675_4121 or MetaCyc_GHRZ_1111_MONOMER | -
acetyl-CoA:oxaloacetate C-acetyltransferase [(pro-S)-carboxymethyl-forming, ADP-phosphorylating] | CoA + citrate + ATP <=> acetyl-CoA(4-) + oxaloacetate + ADP + phosphate | intracellular | 2.3.3.8, 4.1.3.6 | HMPREF0675_4476 or HMPREF0675_5349 or HMPREF0675_4976 | -
acetyl-CoA:enzyme N6-(dihydrolipoyl)lysine S-acetyltransferase | dihydrolipoylprotein + acetyl-CoA(4-) <=> CoA + [Dihydrolipoyllysine-residue acetyltransferase] S-acetyldihydrolipoyllysine | intracellular | 2.3.1.12 | HMPREF0675_5143 or HMPREF0675_4049 or HMPREF0675_4290 or HMPREF0675_4774 or HMPREF0675_5144 or HMPREF0675_5145 | -
(S)-malate:NAD+ oxidoreductase | H(+) + NADH(2-) + oxaloacetate <=> NAD(+) + (S)-malate | intracellular | 1.1.1.299, 1.1.1.37, 1.1.1.38 | HMPREF0675_4794 or MetaCyc_GHRZ_1779_MONOMER | -
(S)-malate hydro-lyase (fumarate-forming) | H2O + fumarate(2-) <=> (S)-malate | intracellular | 4.2.1.2 | HMPREF0675_5368 or MetaCyc_GHRZ_2346_MONOMER | -
enzyme N6-(dihydrolipoyl)lysine:NAD+ oxidoreductase | H(+) + NADH(2-) + Enzyme N6-(lipoyl)lysine <=> dihydrolipoylprotein + NAD(+) | intracellular | 1.8.1.4 | HMPREF0675_4290 or HMPREF0675_4774 or HMPREF0675_3762 or HMPREF0675_4325 or HMPREF0675_4961 or HMPREF0675_4962 or HMPREF0675_4049 or HMPREF0675_5143 or HMPREF0675_5144 or HMPREF0675_5145 | -
succinyl-CoA:enzyme N6-(dihydrolipoyl)lysine S-succinyltransferase | dihydrolipoylprotein + succinyl-CoA(5-) <=> CoA + [Dihydrolipoyllysine-residue succinyltransferase] S-succinyldihydrolipoyllysine | intracellular | 2.3.1.61 | HMPREF0675_3762 or HMPREF0675_4290 or HMPREF0675_4325 or HMPREF0675_4774 or HMPREF0675_4961 or HMPREF0675_4962 | -
Isocitrate:NAD+ oxidoreductase (decarboxylating) | NAD(+) + isocitrate(3-) <=> NADH(2-) + CO(2) + 2-oxoglutarate | intracellular | 1.1.1.286, 1.1.1.41 | HMPREF0675_4792 | -
ATP:oxaloacetate carboxy-lyase (transphosphorylating;phosphoenolpyruvate-forming) | CO(2) + ADP + phosphoenolpyruvate <=> ATP + oxaloacetate | intracellular | 4.1.1.49 | - | -
Isocitrate:NADP+ oxidoreductase | H(+) + oxalatosuccinate(3-) + NADPH <=> NADP(+) + isocitrate(3-) | intracellular | 1.1.1.42 | HMPREF0675_4792 | -
isocitrate hydro-lyase (cis-aconitate-forming) | H2O + cis-aconitate(3-) <=> isocitrate(3-) | intracellular | 4.2.1.3 | HMPREF0675_4121 | -
Succinate:CoA ligase (ADP-forming) | ADP + phosphate + succinyl-CoA(5-) <=> CoA + succinate(2-) + ATP | intracellular | 6.2.1.4, 6.2.1.5 | HMPREF0675_4809 or HMPREF0675_4811 | -
Succinate:CoA ligase (GDP-forming) | H(+) + CoA + succinate(2-) + GTP <=> GDP(2-) + phosphate + succinyl-CoA(5-) | intracellular | 6.2.1.4 | HMPREF0675_4809 or HMPREF0675_4811 | -
Succinate:CoA ligase (IDP-forming) | H(+) + phosphate + IDP + succinyl-CoA(5-) <=> CoA + succinate(2-) + ITP(3-) | intracellular | 6.2.1.4 | HMPREF0675_4809 or HMPREF0675_4811 | -
Succinate:ubiquinone oxidoreductase | succinate(2-) + Ubiquinone <=> Ubiquinol + fumarate(2-) | intracellular | 1.3.5.1 | HMPREF0675_4007 or HMPREF0675_4008 or HMPREF0675_4009 or HMPREF0675_4490 or HMPREF0675_4491 or HMPREF0675_4492 | -

Genes: HMPREF0675_4049, HMPREF0675_5144, HMPREF0675_5145, HMPREF0675_4421, HMPREF0675_4290, HMPREF0675_4774, HMPREF0675_5143, MetaCyc_GHRZ_1039_MONOMER, MetaCyc_GHRZ_2128_MONOMER, HMPREF0675_3762, HMPREF0675_4325, HMPREF0675_4961, HMPREF0675_4962, HMPREF0675_4809, HMPREF0675_4811, HMPREF0675_4792, MetaCyc_GHRZ_1777_MONOMER, HMPREF0675_5368, MetaCyc_GHRZ_2346_MONOMER, HMPREF0675_4121, MetaCyc_GHRZ_1111_MONOMER, HMPREF0675_4476, HMPREF0675_5349, HMPREF0675_4976, MetaCyc_GHRZ_1464_MONOMER, MetaCyc_GHRZ_2327_MONOMER, HMPREF0675_4794, MetaCyc_GHRZ_1779_MONOMER, HMPREF0675_3202, MetaCyc_GHRZ_200_MONOMER, HMPREF0675_5073, HMPREF0675_4007, HMPREF0675_4008, HMPREF0675_4009, HMPREF0675_4490, HMPREF0675_4491, HMPREF0675_4492

Subsystem: Citrate cycle (TCA cycle)